# Sulfur cycle - Panthera leo (lion)
KEGG pathway plez01320
Organism: Panthera leo (lion) (Eukaryotes > Animals > Mammals > Carnivora)
Projected from a reference pathway through KEGG orthologs, so not all of it need apply to this organism.
Class: Pathway map

Sulfur is one of the six most common chemical elements CHNOPS that constitute living organisms. This map shows a biogeochemical cycle of sulfur compounds and how different microorganisms are responsible for chemical transformations under different environments including atmospheric, hydrospheric and lithospheric environments. Details of chemical reactions and responsible enzymes are shown in map00920 for Sulfur metabolism. Here chemical transformations are represented by KEGG modules, including sulfur reduction from elemental sulfur to hydrogen sulfide by sulfur-reducing bacteria and archaea, sulfide oxidation from hydrogen sulfide to elemental sulfur by sulfur-oxidizing phototrophs, sulfur oxidataion from thiosulfate to sulfate by sulfur-oxidizing chemotrophs, dissimilatory sulfate reduction by sulfate-reducing bacteria and archaea, and assimilatory sulfate reduction by both prokaryotes and eukaryotes excluding animals.

Reactions:
* Sulfate => Adenylyl sulfate. ATP + Sulfate <=> Diphosphate + Adenylyl sulfate (R00529, EC 2.7.7.4). Catalysed by 3'-phosphoadenosine 5'-phosphosulfate synthase: PAPSS2 (122202106), PAPSS1 (122217973).
* Adenylyl sulfate => 3'-Phosphoadenylyl sulfate. ATP + Adenylyl sulfate <=> ADP + 3'-Phosphoadenylyl sulfate (R00509, EC 2.7.1.25). Catalysed by 3'-phosphoadenosine 5'-phosphosulfate synthase: PAPSS2, PAPSS1.
